Vitamins and Cofactor Biosynthesis in an organism or community that the file does not name
Subsystem of SRR9221904.asm1 (Gibbons-Lab/2021_microbiome_course_data), a genome-scale metabolic model of an organism or community that the file does not name. It holds 8 reactions and 5 genes.
The model file names no subsystems; reactions are grouped by the subsystem or pathway that their identifiers have in BiGG, VMH, KEGG or MetaCyc, so a group may be only a fragment of its pathway.

1. Adenosylcobinamide-phosphate synthase, EC 6.3.1.10
   Adenosyl-cobyric acid + 1-Aminopropan-2-ol + ATP => Adenosyl cobinamide + ADP + H+ + Phosphate  (cytosol)
   Genes: k79_37_59 or (k79_37_59 and k79_37_60)

2. Adenosylcobinamide-phosphate synthase, EC 6.3.1.10
   Adenosyl-cobyric acid + D-1-Aminopropan-2-ol O-phosphate + ATP => Adenosyl cobinamide phosphate + ADP + H+ + Phosphate  (cytosol)
   Genes: k79_37_59 or (k79_37_59 and k79_37_60)

3. Hydroxymethylpyrimidine kinase (CTP)
   4-Amino-5-hydroxymethyl-2-methylpyrimidine + CTP => 4-Amino-2-methyl-5-phosphomethylpyrimidine + CDP + H+  (cytosol)
   Genes: k79_28_23

4. Hydroxymethylpyrimidine kinase (UTP)
   4-Amino-5-hydroxymethyl-2-methylpyrimidine + UTP => 4-Amino-2-methyl-5-phosphomethylpyrimidine + H+ + UDP  (cytosol)
   Genes: k79_28_23

5. Hydroxymethylpyrimidine kinase (GTP)
   4-Amino-5-hydroxymethyl-2-methylpyrimidine + GTP => 4-Amino-2-methyl-5-phosphomethylpyrimidine + GDP + H+  (cytosol)
   Genes: k79_28_23

6. 5,10-methylenetetrahydrofolate reductase (FADH2), EC 1.7.99.5
   Flavin adenine dinucleotide reduced + H+ + 5,10-Methylenetetrahydrofolate => 5-Methyltetrahydrofolate + Flavin adenine dinucleotide oxidized  (cytosol)

7. Phosphopantothenate-cysteine ligase, EC 6.3.2.5
   D-4'-Phosphopantothenate + CTP + L-Cysteine => N-((R)-4-Phosphopantothenoyl)-L-cysteine + CDP + H+ + Phosphate  (cytosol)
   Genes: k79_61_10

8. Protoporphyrinogen oxidase (anaerobic, FAD)
   3 Flavin adenine dinucleotide oxidized + Protoporphyrinogen IX => 3 Flavin adenine dinucleotide reduced + Protoporphyrin  (cytosol)
   Genes: k79_98_34

Genes: k79_37_59, k79_37_60, k79_28_23, k79_61_10, k79_98_34